Cardiolipin Biosynthesis CL(i-14:0/15:0/15:0/21:0) (SMP0680738)

Organism: Rattus norvegicus
Category: Metabolite Pathway / Metabolic
Propagated by homology from SMP0232952

Summary:
Cardiolipin (CL) is an important component of the inner mitochondrial membrane where it constitutes about 20% of the total lipid composition. It is essential for the optimal function of numerous enzymes that are involved in mitochondrial energy metabolism (Wikipedia). Cardiolipin biosynthesis occurs mainly in the mitochondria, but there also exists an alternative synthesis route for CDP-diacylglycerol that takes place in the endoplasmic reticulum. This second route may supplement this pathway. All membrane-localized enzymes are coloured dark green in the image. First, dihydroxyacetone phosphate (or glycerone phosphate) from glycolysis is used by the cytosolic enzyme glycerol-3-phosphate dehydrogenase [NAD(+)] to synthesize sn-glycerol 3-phosphate. Second, the mitochondrial outer membrane enzyme glycerol-3-phosphate acyltransferase esterifies an acyl-group to the sn-1 position of sn-glycerol 3-phosphate to form 1-acyl-sn-glycerol 3-phosphate (lysophosphatidic acid or LPA). Third, the enzyme 1-acyl-sn-glycerol-3-phosphate acyltransferase converts LPA into phosphatidic acid (PA or 1,2-diacyl-sn-glycerol 3-phosphate) by esterifying an acyl-group to the sn-2 position of the glycerol backbone. PA is then transferred to the inner mitochondrial membrane to continue cardiolipin synthesis. Fourth, magnesium-dependent phosphatidate cytidylyltransferase catalyzes the conversion of PA into CDP-diacylglycerol. Fifth, CDP-diacylglycerol--glycerol-3-phosphate 3-phosphatidyltransferase synthesizes phosphatidylglycerophosphate (PGP). Sixth, phosphatidylglycerophosphatase and protein-tyrosine phosphatase dephosphorylates PGP to form phosphatidylglycerol (PG). Last, cardiolipin synthase catalyzes the synthesis of cardiolipin by transferring a phosphatidyl group from a second CDP-diacylglycerol to PG. It requires a divalent metal cation cofactor.

References:
PMID 15057822, PMID 22673903, PMID 15489334, PMID 15632090